Porphyrin and chlorophyll metabolism in Megasphaera elsdenii DSM 20460
Subsystem of Path2Models BMID000000140722, a genome-scale metabolic model of Megasphaera elsdenii DSM 20460. It holds 42 reactions and 31 genes.
The model assigns no subsystems; reactions are grouped by the KEGG pathway of their KEGG reaction, so a group may be only a fragment of its pathway. Arrows are two-way because the pipeline did not curate directions.

reaction | equation | compartment | EC | gene rule | PMID
MNXR2980_i: porphobilinogen:(4-[2-carboxyethyl]-3-[carboxymethyl]pyrrol-2-yl)methyltransferase (hydrolysing) | H2O + 4 porphobilinogen(1-) <-> 4 NH4(+) + preuroporphyrinogen(8-) | intracellular | 2.5.1.61, 4.2.1.24, 4.3.1.8 | MELS_1868 | -
MNXR5287_i: Hydroxymethylbilane hydro-lyase(cyclizing) | H2O + uroporphyrinogen III(8-) <-> preuroporphyrinogen(8-) | intracellular | 4.2.1.75 | MELS_1869 | -
MNXR4380_i: 5-aminolevulinate hydro-lyase (adding 5-aminolevulinate and cyclizing; porphobilinogen-forming) | H(+) + 2 H2O + porphobilinogen(1-) <-> 2 5-aminolevulinate | intracellular | 4.2.1.24 | MELS_1870 | -
MNXR2422_i: (S)-4-Amino-5-oxopentanoate 4,5-aminomutase | 5-aminolevulinate <-> (S)-4-amino-5-oxopentanoic acid zwitterion | intracellular | 5.4.3.8 | MELS_1872 | -
MNXR48203_i: L-glutamate-semialdehyde: NADP+ oxidoreductase(L-glutamyl-tRNA(Glu)-forming) | H(+) + NADPH + L-glutamyl-tRNA(Glu) <-> (S)-4-amino-5-oxopentanoic acid zwitterion + NADP(+) + tRNA(Glu) | intracellular | 1.2.1.70 | MELS_1871 | -
MNXR55165_i: R05812 | H(+) + cobalt-precorrin-6A + NADPH <-> NADP(+) + cobalt-dihydro-precorrin 6 | intracellular | 1.3.1.54 | MELS_1569 | -
MNXR32809_i: precorrin-6Y:NADP+ oxidoreductase | H(+) + H(+) + precorrin-6A + NADPH <-> NADP(+) + precorrin-6B | intracellular | 1.3.1.54 | MELS_1569 | -
MNXR32100_i: S-Adenosyl-L-methionine:1-precorrin-6Y C5,15-methyltransferase (C-12-decarboxylating) | 2 H(+) + CO(2) + precorrin-8X(7-) + 2 S-adenosyl-L-homocysteine <-> 2 S-adenosyl-L-methionine + precorrin-6B | intracellular | 2.1.1.132 | MELS_1570 | -
MNXR1273_i: coproporphyrinogen-III:S-adenosyl-L-methionine oxidoreductase(decarboxylating) | 2 CO(2) + 2 5'-deoxyadenosine + protoporphyrinogen(2-) + 2 L-methionine zwitterion <-> 2 S-adenosyl-L-methionine + coproporphyrinogen III(4-) | intracellular | 1.3.99.22 | MELS_1917 or MELS_2036 | -
MNXR32574_i: S-adenosyl-L-methionine:uroporphyrin-III C-methyltransferase | H(+) + 2 S-adenosyl-L-homocysteine + dihydrosirohydrochlorin <-> 2 S-adenosyl-L-methionine + uroporphyrinogen III(8-) | intracellular | 2.1.1.107 | MELS_1869 | -
MNXR59918_i: S-adenosyl-L-methionine:cobalt-factor-II C20-methyltransferase | H(+) + S-adenosyl-L-homocysteine + cobalt-factor III <-> S-adenosyl-L-methionine + cobalt-sirohydrochlorin | intracellular | 2.1.1.151 | MELS_1541 | -
MNXR30917_i: R05809 | S-adenosyl-L-homocysteine + cobalt-precorrin 4 <-> S-adenosyl-L-methionine + cobalt-precorrin 3 | intracellular | 2.1.1.131 | MELS_1568 | -
MNXR30918_i: cobalt-precorrin-4 methyltransferase | H(+) + S-adenosyl-L-homocysteine + cobalt-precorrin 5 <-> S-adenosyl-L-methionine + cobalt-precorrin 4 | intracellular | 2.1.1.133 | MELS_1566 | -
MNXR32098_i: S-adenosyl-L-methionine:precorrin-4 C20-methyltransferase | H(+) + precorrin-3A(7-) + S-adenosyl-L-homocysteine <-> S-adenosyl-L-methionine + dihydrosirohydrochlorin | intracellular | 2.1.1.130 | MELS_1541 | -
MNXR4114_i: S-adenosyl-L-methionine:precorrin-3B C17-methyltransferase | 2 H(+) + precorrin-4(8-) + S-adenosyl-L-homocysteine <-> precorrin-3B(7-) + S-adenosyl-L-methionine | intracellular | 2.1.1.131 | MELS_1568 | -
MNXR4113_i: S-adenosyl-L-methionine:precorrin-4 C11 methyltransferase | H(+) + precorrin-5(8-) + S-adenosyl-L-homocysteine <-> precorrin-4(8-) + S-adenosyl-L-methionine | intracellular | 2.1.1.133 | MELS_1566 | -
MNXR60511_i: S-adenosyl-L-methionine:cobalt-precorrin-5B (C1)-methyltransferase | 2 H(+) + S-adenosyl-L-homocysteine + cobalt-precorrin-6A <-> S-adenosyl-L-methionine + Cobalt-precorrin 5B | intracellular | 2.1.1.195 | MELS_1565 | -
MNXR60510_i: cobalt-precorrin 5A acylhydrolase | H(+) + acetaldehyde + Cobalt-precorrin 5B <-> 2 H(+) + H2O + cobalt-precorrin 5 | intracellular | 3.7.1.12 | MELS_1567 | -
MNXR32398_i: S-Adenosyl-L-methionine:uroporphyrin-III C-methyltransferase | H(+) + NADH(2-) + sirohydrochlorin <-> NAD(+) + dihydrosirohydrochlorin | intracellular | 1.3.1.76, 2.1.1.107 | MELS_1867 | -
MNXR59917_i: sirohydrochlorin cobalt-lyase | H(+) + cobalt-sirohydrochlorin <-> Co(2+) + sirohydrochlorin | intracellular | 4.99.1.3 | MELS_0465 | -
MNXR55914_i: S-Adenosyl-L-methionine:uroporphyrin-III C-methyltransferase | H(+) + 2 H(+) + siroheme <-> Fe(2+) + sirohydrochlorin | intracellular | 4.99.1.4 | MELS_1867 | -
MNXR2250_i: Fe(II):oxygen oxidoreductase | 4 H(+) + 4 Fe(2+) + dioxygen <-> 4 Fe(3+) + 2 H2O | intracellular | 1.16.3.1 | MELS_0466 | -
MNXR1272_i: Coproporphyrinogen:oxygen oxidoreductase(decarboxylating) | 2 H(+) + dioxygen + coproporphyrinogen III(4-) <-> 2 CO(2) + 2 H2O + protoporphyrinogen(2-) | intracellular | 1.3.3.3 | MELS_1917 or MELS_2036 | -
MNXR5061_i: L-threonine-O-3-phosphate carboxy-lyase | H(+) + O-phosphonato-L-threonine(2-) <-> CO(2) + (R)-1-ammoniopropan-2-yl phosphate(1-) | intracellular | 4.1.1.81 | MELS_1828 | -
MNXR469_i: adenosylcobyric acid:(R)-1-aminopropan-2-yl phosphate ligase | H(+) + ADP + adenosylcobinamide phosphate(1-) + phosphate <-> (R)-1-ammoniopropan-2-yl phosphate(1-) + ATP + adenosylcobyrate | intracellular | 6.3.1.10 | MELS_1830 | -
MNXR36170_i: R05225 | 4 H(+) + 4 ADP + adenosylcobyrate + 4 L-glutamate + 4 phosphate <-> adenosylcob(III)yrinate a,c-diamide + 4 H2O + 4 ATP + 4 L-glutamine zwitterion | intracellular | 6.3.5.10 | MELS_1831 | -
MNXR55175_i: ATP:cob(I)yrinic acid-a,c-diamide Cobeta-adenosyltransferase | H(+) + ATP + Cob(I)yrinate a,c diamide <-> adenosylcob(III)yrinate a,c-diamide + triphosphate(4-) | intracellular | 2.5.1.17 | MELS_0982 | -
MNXR1053_i: ATP:cobinamide Cobeta-adenosyltransferase | H(+) + cob(I)inamide + ATP <-> triphosphate(4-) + adenosylcobinamide | intracellular | 2.5.1.17 | MELS_0982 | -
MNXR495_i: R05221 | H(+) + ADP + adenosylcobinamide phosphate(1-) <-> ATP + adenosylcobinamide | intracellular | 2.7.1.156 | MELS_0999 | -
MNXR60183_i: R06558 | H(+) + GTP + adenosylcobinamide <-> H(+) + GDP(2-) + adenosylcobinamide phosphate(1-) | intracellular | 2.7.1.156 | MELS_0999 | -
MNXR356_i: R05222 | H(+) + GTP + adenosylcobinamide phosphate(1-) <-> diphosphate(3-) + adenosylcobinamide-GDP | intracellular | 2.7.7.62 | MELS_0999 | -
MNXR496_i: R05223 | H(+) + GMP(3-) + adenosylcobalamin <-> adenosylcobinamide-GDP + alpha-ribazole | intracellular | 2.7.8.26 | MELS_1000 | -
MNXR4671_i: R04594 | alpha-ribazole + phosphate <-> alpha-ribazole 5'-phosphate(2-) + H2O | intracellular | 3.1.3.73 | MELS_1001 | -
MNXR3837_i: Nicotinate-nucleotide:dimethylbenzimidazole phospho-D-ribosyltransferase | H(+) + alpha-ribazole 5'-phosphate(2-) + nicotinate <-> 5,6-dimethylbenzimidazole + nicotinate beta-D-ribonucleotide | intracellular | 2.4.2.21 | MELS_0668 or MELS_0694 | -
MNXR48752_i: L-glutamate:tRNA(Glu) ligase (AMP-forming) | ATP + L-glutamate + tRNA(Glu) <-> diphosphate(3-) + AMP + L-glutamyl-tRNA(Glu) | intracellular | 6.1.1.17, 6.1.1.24 | MELS_1159 or MELS_1376 | -
MNXR468_i: adenosylcobyric acid:(R)-1-aminopropan-2-ol ligase (ADP-forming) | H(+) + adenosylcobinamide + ADP + phosphate <-> (2R)-2-hydroxypropylammonium + ATP + adenosylcobyrate | intracellular | 6.3.1.10 | MELS_1830 | -
MNXR494_i: adenosylcobinamide amidohydrolase | H2O + adenosylcobinamide <-> (2R)-2-hydroxypropylammonium + adenosylcobyrate | intracellular | 3.5.1.90 | MELS_1830 | -
MNXR36169_i: R05224 | 2 H2O + 2 ATP + 2 L-glutamine zwitterion + hydrogenobyrinate <-> 2 H(+) + 2 ADP + 2 L-glutamate + 2 phosphate + hydrogenobyrinate a,c-diamide | intracellular | 6.3.5.9 | MELS_1571 | -
MNXR36227_i: cobyrinate:L-glutamine amido-ligase (ADP-forming) | 2 H(+) + 2 ADP + 2 L-glutamate + 2 phosphate + cob(II)yrinic acid a,c diamide(4-) <-> cob(II)yrinate(6-) + 2 H2O + 2 ATP + 2 L-glutamine zwitterion | intracellular | 6.3.5.11 | MELS_1571 | -
MNXR55166_i: R05814 | cob(II)yrinate(6-) <-> cobalt-precorrin-8X | intracellular | 5.4.1.2 | MELS_1572 | -
MNXR32101_i: Precorrin 8X 11,12-methylmutase | H(+) + precorrin-8X(7-) <-> hydrogenobyrinate | intracellular | 5.4.1.2 | MELS_1572 | -
MNXR5062_i: ATP:L-threonine O-phosphotransferase | H(+) + O-phosphonato-L-threonine(2-) + ADP <-> L-threonine zwitterion + ATP | intracellular | 2.7.1.177 | MELS_1829 | -